One subsystem of Nostoc-punctiforme (paromita98/RECONSTRUCTION-OF-GENOME-SCALE-METABOLIC-MODEL), a genome-scale metabolic model of Nostoc punctiforme: 21 reactions and 9 genes.

1. 2-phospho-D-glycerate hydro-lyase (phosphoenolpyruvate-forming), EC 4.2.1.11
   2-Phospho-D-glycerate ⇌ H2O + Phosphoenolpyruvate  (cytosol)
   Genes: NC_010628_1_4408911_4407643

2. ATP:pyruvate 2-O-phosphotransferase, EC 2.7.1.40
   H+ + ADP + Phosphoenolpyruvate → Pyruvate + ATP  (cytosol)
   Genes: NC_010628_1_48087_46675 or NC_010628_1_5362188_5363921

3. ATP:pyruvate,water phosphotransferase, EC 2.7.9.2
   H2O + Pyruvate + ATP → Phosphate + 3 H+ + AMP + Phosphoenolpyruvate  (cytosol)
   Genes: NC_010628_1_27727_30138 or NC_010628_1_7632871_7630586

4. GTP:pyruvate 2-O-phosphotransferase, EC 2.7.1.40
   H+ + Phosphoenolpyruvate + GDP → Pyruvate + GTP  (cytosol)
   Genes: NC_010628_1_48087_46675 or NC_010628_1_5362188_5363921

5. CTP:pyruvate 2-O-phosphotransferase, EC 2.7.1.40
   H+ + Phosphoenolpyruvate + CDP → Pyruvate + CTP  (cytosol)
   Genes: NC_010628_1_48087_46675 or NC_010628_1_5362188_5363921

6. UTP:pyruvate 2-O-phosphotransferase, EC 2.7.1.40
   H+ + UDP + Phosphoenolpyruvate → Pyruvate + UTP  (cytosol)
   Genes: NC_010628_1_48087_46675 or NC_010628_1_5362188_5363921

7. ITP:pyruvate 2-O-phosphotransferase, EC 2.7.1.40
   H+ + Phosphoenolpyruvate + IDP → Pyruvate + ITP  (cytosol)
   Genes: NC_010628_1_48087_46675 or NC_010628_1_5362188_5363921

8. dATP:pyruvate 2-O-phosphotransferase, EC 2.7.1.40
   H+ + Phosphoenolpyruvate + dADP → Pyruvate + dATP  (cytosol)
   Genes: NC_010628_1_48087_46675 or NC_010628_1_5362188_5363921

9. dGTP:pyruvate 2-O-phosphotransferase, EC 2.7.1.40
   H+ + Phosphoenolpyruvate + dGDP → Pyruvate + dGTP  (cytosol)
   Genes: NC_010628_1_48087_46675 or NC_010628_1_5362188_5363921

10. NTP:pyruvate O2-phosphotransferase, EC 2.7.1.40
   H+ + Phosphoenolpyruvate + NDP → Pyruvate + NTP  (cytosol)
   Genes: NC_010628_1_48087_46675 or NC_010628_1_5362188_5363921

11. D-glucose-6-phosphate aldose-ketose-isomerase, EC 5.3.1.9
   D-glucose-6-phosphate ⇌ D-fructose-6-phosphate  (cytosol)
   Genes: NC_010628_1_4940007_4941527

12. beta-D-Glucose 6-phosphate ketol-isomerase, EC 5.3.1.9
   beta-D-Glucose 6-phosphate ⇌ D-fructose-6-phosphate  (cytosol)
   Genes: NC_010628_1_4940007_4941527

13. D-fructose-1,6-bisphosphate D-glyceraldehyde-3-phosphate-lyase (glycerone-phosphate-forming), EC 4.1.2.13, 4.1.2.7
   D-fructose-1,6-bisphosphate ⇌ Glycerone-phosphate + Glyceraldehyde3-phosphate  (cytosol)
   Genes: NC_010628_1_244883_243828

14. D-glyceraldehyde-3-phosphate aldose-ketose-isomerase, EC 5.3.1.1
   Glyceraldehyde3-phosphate ⇌ Glycerone-phosphate  (cytosol)
   Genes: NC_010628_1_5411038_5410319

15. Sedoheptulose 1,7-bisphosphate D-glyceraldehyde-3-phosphate-lyase, EC 4.1.2.13, 4.1.2.7
   Sedoheptulose 1,7-bisphosphate ⇌ Glycerone-phosphate + D-Erythrose4-phosphate  (cytosol)
   Genes: NC_010628_1_244883_243828

16. D-Fructose 1-phosphate D-glyceraldehyde-3-phosphate-lyase, EC 4.1.2.13, 4.1.2.7
   D-fructose-1-phosphate ⇌ Glycerone-phosphate + D-Glyceraldehyde  (cytosol)
   Genes: NC_010628_1_244883_243828

17. beta-D-fructose-1,6-bisphosphate D-glyceraldehyde-3-phosphate-lyase (glycerone-phosphate-forming), EC 4.1.2.13, 4.1.2.7
   1,6-di-O-phosphonato-beta-D-fructofuranose ⇌ Glycerone-phosphate + Glyceraldehyde3-phosphate  (cytosol)
   Genes: NC_010628_1_244883_243828

18. 2-Phospho-D-glycerate 2,3-phosphomutase, EC 5.4.2.12
   2-Phospho-D-glycerate ⇌ 3-Phosphoglycerate  (cytosol)
   Genes: NC_010628_1_5442279_5440747

19. alpha-D-Glucose 6-phosphate ketol-isomerase, EC 5.3.1.9
   D-glucose-6-phosphate ⇌ beta-D-Glucose 6-phosphate  (cytosol)
   Genes: NC_010628_1_4940007_4941527

20. 3-Phospho-D-erythronate hydro-lyase, EC 4.2.1.11
   3-Phospho-D-erythronate ⇌ H2O + Phosphoenol-4-deoxy-3-tetrulosonate  (cytosol)
   Genes: NC_010628_1_4408911_4407643

21. alpha-D-Glucose 6-phosphate ketol-isomerase, EC 5.3.1.9
   6-O-phosphonato-alpha-D-glucopyranose ⇌ 6-O-phosphonato-beta-D-fructofuranose  (cytosol)
   Genes: NC_010628_1_4940007_4941527

Subsystem: glycolysis V (Pyrococcus)